BU (cumbof/muODE): long chain fatty acid ester synthesis (engineered)
Organism: an organism or community that the file does not name
35 reactions and 4 genes.

1. pyruvate:thiamin diphosphate acetaldehydetransferase (decarboxylating), EC 2.2.1.6
   Pyruvate + H+ + TPP => CO2 + 2-Hydroxyethyl-ThPP  (cytosol)
   Genes: CP102263_1_3747

2. Butanoate:CoA ligase (AMP-forming), EC 6.2.1.2, 6.2.1.3
   ATP + CoA + Butyrate => H+ + AMP + PPi + Butyryl-CoA  (cytosol)
   Genes: CP102263_1_461 or CP102263_1_597 or CP102263_1_758

3. Palmitate:CoA ligase (AMP-forming), EC 6.2.1.2, 6.2.1.3
   ATP + CoA + Palmitate => H+ + AMP + PPi + Palmitoyl-CoA  (cytosol)
   Genes: CP102263_1_461 or CP102263_1_597 or CP102263_1_758

4. FACOAL140(ISO), EC 6.2.1.2, 6.2.1.3
   ATP + CoA + fa1 => AMP + PPi + fa1coa  (cytosol)
   Genes: CP102263_1_461 or CP102263_1_597 or CP102263_1_758

5. FACOAL150(anteiso), EC 6.2.1.2, 6.2.1.3
   ATP + CoA + fa4 => AMP + PPi + fa4coa  (cytosol)
   Genes: CP102263_1_461 or CP102263_1_597 or CP102263_1_758

6. FACOAL150(ISO), EC 6.2.1.2, 6.2.1.3
   ATP + CoA + fa3 => AMP + PPi + fa3coa  (cytosol)
   Genes: CP102263_1_461 or CP102263_1_597 or CP102263_1_758

7. FACOAL160(ISO), EC 6.2.1.2, 6.2.1.3
   ATP + CoA + fa6 => AMP + PPi + fa6coa  (cytosol)
   Genes: CP102263_1_461 or CP102263_1_597 or CP102263_1_758

8. FACOAL170(anteiso), EC 6.2.1.2, 6.2.1.3
   ATP + CoA + fa12 => AMP + PPi + fa12coa  (cytosol)
   Genes: CP102263_1_461 or CP102263_1_597 or CP102263_1_758

9. FACOAL170(ISO), EC 6.2.1.2, 6.2.1.3
   ATP + CoA + fa11 => AMP + PPi + fa11coa  (cytosol)
   Genes: CP102263_1_461 or CP102263_1_597 or CP102263_1_758

10. acyl-coenzyme A ligase, EC 6.2.1.2, 6.2.1.3
   ATP + CoA + Myristic acid => H+ + AMP + PPi + Myristoyl-CoA  (cytosol)
   Genes: CP102263_1_461 or CP102263_1_597 or CP102263_1_758

11. fatty-acid-CoA ligase (decanoate transport via vectoral Co-A coupling), EC 6.2.1.2, 6.2.1.3
   ATP [cytosol] + CoA [cytosol] + H+ [extracellular space] + Decanoate [extracellular space] => 2 H+ [cytosol] + AMP [cytosol] + PPi [cytosol] + Decanoyl-CoA [cytosol]
   Genes: CP102263_1_461 or CP102263_1_597 or CP102263_1_758

12. fatty-acid-CoA ligase (dodecanoate transport via vectoral Co-A coupling), EC 6.2.1.2, 6.2.1.3
   ATP [cytosol] + CoA [cytosol] + H+ [extracellular space] + ddca [extracellular space] => 2 H+ [cytosol] + AMP [cytosol] + PPi [cytosol] + Lauroyl-CoA [cytosol]
   Genes: CP102263_1_461 or CP102263_1_597 or CP102263_1_758

13. fatty-acid-CoA ligase (tetradecanoate transport via vectoral Co-A coupling), EC 6.2.1.2, 6.2.1.3
   ATP [cytosol] + CoA [cytosol] + H+ [extracellular space] + Myristic acid [extracellular space] => 2 H+ [cytosol] + AMP [cytosol] + PPi [cytosol] + Myristoyl-CoA [cytosol]
   Genes: CP102263_1_461 or CP102263_1_597 or CP102263_1_758

14. fatty-acid-CoA ligase (tetradecenoate transport via vectoral Co-A coupling), EC 6.2.1.2, 6.2.1.3
   ATP [cytosol] + CoA [cytosol] + H+ [extracellular space] + tetradecenoate [extracellular space] => H+ [cytosol] + AMP [cytosol] + PPi [cytosol] + Tetradecenoyl-CoA [cytosol]
   Genes: CP102263_1_461 or CP102263_1_597 or CP102263_1_758

15. fatty-acid-CoA ligase (hexadecanoate transport via vectoral Co-A coupling), EC 6.2.1.2, 6.2.1.3
   ATP [cytosol] + CoA [cytosol] + H+ [extracellular space] + Palmitate [extracellular space] => 2 H+ [cytosol] + AMP [cytosol] + PPi [cytosol] + Palmitoyl-CoA [cytosol]
   Genes: CP102263_1_461 or CP102263_1_597 or CP102263_1_758

16. fatty-acid-CoA ligase (hexadecenoate transport via vectoral Co-A coupling), EC 6.2.1.2, 6.2.1.3
   ATP [cytosol] + CoA [cytosol] + H+ [extracellular space] + hexadecenoate [extracellular space] => H+ [cytosol] + AMP [cytosol] + PPi [cytosol] + Hexadecenoyl-CoA [cytosol]
   Genes: CP102263_1_461 or CP102263_1_597 or CP102263_1_758

17. fatty-acid-CoA ligase (octadecanoate transport via vectoral Co-A coupling), EC 6.2.1.2, 6.2.1.3
   ATP [cytosol] + CoA [cytosol] + H+ [extracellular space] + ocdca [extracellular space] => 2 H+ [cytosol] + AMP [cytosol] + PPi [cytosol] + strcoa [cytosol]
   Genes: CP102263_1_461 or CP102263_1_597 or CP102263_1_758

18. fatty-acid-CoA ligase (octadecenoate transport via vectoral Co-A coupling), EC 6.2.1.2, 6.2.1.3
   ATP [cytosol] + CoA [cytosol] + H+ [extracellular space] + octadecenoate [extracellular space] => H+ [cytosol] + AMP [cytosol] + PPi [cytosol] + Octadecenoyl-CoA [cytosol]
   Genes: CP102263_1_461 or CP102263_1_597 or CP102263_1_758

19. fatty-acid-CoA ligase (hexanoate transport via vectoral Co-A coupling), EC 6.2.1.2, 6.2.1.3
   ATP [cytosol] + CoA [cytosol] + H+ [extracellular space] + Hexanoate [extracellular space] => 2 H+ [cytosol] + AMP [cytosol] + PPi [cytosol] + Hexanoyl-CoA [cytosol]
   Genes: CP102263_1_461 or CP102263_1_597 or CP102263_1_758

20. fatty-acid-CoA ligase (octanoate transport via vectoral Co-A coupling), EC 6.2.1.2, 6.2.1.3
   ATP [cytosol] + CoA [cytosol] + H+ [extracellular space] + octanoate [extracellular space] => 2 H+ [cytosol] + AMP [cytosol] + PPi [cytosol] + Octanoyl-CoA [cytosol]
   Genes: CP102263_1_461 or CP102263_1_597 or CP102263_1_758

21. octanoyl-CoA ligase, EC 6.2.1.2, 6.2.1.3
   ATP + CoA + octanoate => H+ + AMP + PPi + Octanoyl-CoA  (cytosol)
   Genes: CP102263_1_461 or CP102263_1_597 or CP102263_1_758

22. fatty-acid--CoA ligase (octadecynoate), EC 6.2.1.2, 6.2.1.3
   ATP + CoA + octadecynoate => AMP + PPi + Octadecynoyl-CoA  (cytosol)
   Genes: CP102263_1_461 or CP102263_1_597 or CP102263_1_758

23. acyl-coenzyme A ligase, EC 6.2.1.2, 6.2.1.3
   ATP + CoA + ocdca => H+ + AMP + PPi + strcoa  (cytosol)
   Genes: CP102263_1_461 or CP102263_1_597 or CP102263_1_758

24. acyl-coenzyme A ligase, EC 6.2.1.2, 6.2.1.3
   ATP + CoA + ddca => H+ + AMP + PPi + Lauroyl-CoA  (cytosol)
   Genes: CP102263_1_461 or CP102263_1_597 or CP102263_1_758

25. fatty-acid--CoA ligase (decanoate), peroxisomal, EC 6.2.1.2, 6.2.1.3
   ATP + CoA + Decanoate => H+ + AMP + PPi + Decanoyl-CoA  (cytosol)
   Genes: CP102263_1_461 or CP102263_1_597 or CP102263_1_758

26. fatty-acid--CoA ligase (Iso-C16:1), EC 6.2.1.2, 6.2.1.3
   ATP + CoA + Fatty acid (Iso-C16:1) <=> H+ + AMP + PPi + Iso-C16:1 CoA  (cytosol)
   Genes: CP102263_1_461 or CP102263_1_597 or CP102263_1_758

27. fatty-acid--CoA ligase (anteiso-C17:1), EC 6.2.1.2, 6.2.1.3
   ATP + CoA + Fatty acid (Anteiso-C17:1) <=> H+ + AMP + PPi + Anteiso-C17:1 CoA  (cytosol)
   Genes: CP102263_1_461 or CP102263_1_597 or CP102263_1_758

28. fatty-acid--CoA ligase (Iso-C17:1), EC 6.2.1.2, 6.2.1.3
   ATP + CoA + Fatty acid (Iso-C17:1) <=> H+ + AMP + PPi + Iso-C17:1 CoA  (cytosol)
   Genes: CP102263_1_461 or CP102263_1_597 or CP102263_1_758

29. fatty-acid--CoA ligase (Iso-C14:0), EC 6.2.1.2, 6.2.1.3
   ATP + CoA + fa1 => AMP + PPi + Iso-C14:0 CoA  (cytosol)
   Genes: CP102263_1_461 or CP102263_1_597 or CP102263_1_758

30. fatty-acid--CoA ligase (anteiso-C15:0), EC 6.2.1.2, 6.2.1.3
   ATP + CoA + fa4 => AMP + PPi + Anteiso-C15:0 CoA  (cytosol)
   Genes: CP102263_1_461 or CP102263_1_597 or CP102263_1_758

31. fatty-acid--CoA ligase (Iso-C15:0), EC 6.2.1.2, 6.2.1.3
   ATP + CoA + fa3 => AMP + PPi + Iso-C15:0 CoA  (cytosol)
   Genes: CP102263_1_461 or CP102263_1_597 or CP102263_1_758

32. fatty-acid--CoA ligase (Iso-C16:0), EC 6.2.1.2, 6.2.1.3
   ATP + CoA + fa6 => AMP + PPi + Iso-C16:0 CoA  (cytosol)
   Genes: CP102263_1_461 or CP102263_1_597 or CP102263_1_758

33. fatty-acid--CoA ligase (Iso-C17:0), EC 6.2.1.2, 6.2.1.3
   ATP + CoA + fa11 => AMP + PPi + Iso-C17:0 CoA  (cytosol)
   Genes: CP102263_1_461 or CP102263_1_597 or CP102263_1_758

34. acyl coa transferase (c18:1(c9)), EC 6.2.1.2, 6.2.1.3
   ATP + CoA + Oleate => H+ + AMP + PPi + cis-octadec-9-enoyl-coa  (cytosol)
   Genes: CP102263_1_461 or CP102263_1_597 or CP102263_1_758

35. 4-Methyl-2-oxopentanoate decarboxylase, EC 4.1.1.72
   H+ + 4MOP => CO2 + 3-Methylbutanal  (cytosol)